One subsystem of Model Exported from COBRA Toolbox (raghuyennamalli/levan_biosynthesis), a genome-scale metabolic model of an organism or community that the file does not name: 17 reactions.

Boundary reactions, cytoplasm or Unknown, enters the system: PM_PGI_f; PM_TPI_f; PM_GAPD_NAD; PM_PGK_f; PM_PGM_f; PM_ENO_f; PM_G6PDH; PM_CS; PM_ICDHy_f; PM_FUM_f; PM_MDH_f; PM_PTAr_f; PM_LDH_L_f; PM_PGCDr_f; PM_OXADC; PM_MICITL_f; PM_OXGDC.

Subsystem: EnzymeConstraints